Metabolic pathways - Synechococcus sp. JA-3-3Ab (part 2 of 6)
KEGG pathway cya01100
Organism: Synechococcus sp. JA-3-3Ab (Prokaryotes > Bacteria > Cyanobacteriota > Synechococcus)
Projected from a reference pathway through KEGG orthologs, so not all of it need apply to this organism.

[C5 isoprenoid biosynthesis, non-mevalonate pathway (module M00096, complete in this genome)]
5) 2-Phospho-4-(cytidine 5'-diphospho)-2-C-methyl-D-erythritol <=> 2-C-Methyl-D-erythritol 2,4-cyclodiphosphate. 2-Phospho-4-(cytidine 5'-diphospho)-2-C-methyl-D-erythritol <=> 2-C-Methyl-D-erythritol 2,4-cyclodiphosphate + CMP (R05637, EC 4.6.1.12). Catalysed by 2-C-methyl-D-erythritol 2,4-cyclodiphosphate synthase: ispF (CYA_0267).
6) 2-C-Methyl-D-erythritol 2,4-cyclodiphosphate <=> 1-Hydroxy-2-methyl-2-butenyl 4-diphosphate. 2-C-Methyl-D-erythritol 2,4-cyclodiphosphate + 2 Reduced ferredoxin <=> 1-Hydroxy-2-methyl-2-butenyl 4-diphosphate + H2O + 2 Oxidized ferredoxin (R08689, EC 1.17.7.1). Catalysed by (E)-4-hydroxy-3-methylbut-2-enyl-diphosphate synthase: ispG (CYA_2387). Alternatively: 1-Hydroxy-2-methyl-2-butenyl 4-diphosphate + H2O + Oxidized flavodoxin <=> 2-C-Methyl-D-erythritol 2,4-cyclodiphosphate + Reduced flavodoxin (R10859, EC 1.17.7.3). Catalysed by (E)-4-hydroxy-3-methylbut-2-enyl-diphosphate synthase: ispG.
7) 1-Hydroxy-2-methyl-2-butenyl 4-diphosphate <=> Isopentenyl diphosphate. 1-Hydroxy-2-methyl-2-butenyl 4-diphosphate + 2 Reduced ferredoxin + 2 H+ <=> Isopentenyl diphosphate + 2 Oxidized ferredoxin + H2O (R05884, EC 1.17.7.4). Catalysed by 4-hydroxy-3-methylbut-2-en-1-yl diphosphate reductase: ispH (CYA_1148).
8) Isopentenyl diphosphate <=> Dimethylallyl diphosphate (R01123, EC 5.3.3.2). Catalysed by isopentenyl-diphosphate Delta-isomerase: fni (CYA_2395).

[Lysine biosynthesis, DAP aminotransferase pathway, aspartate => lysine (module M00527, complete in this genome)]
1) L-Aspartate <=> 4-Phospho-L-aspartate. ATP + L-Aspartate <=> ADP + 4-Phospho-L-aspartate (R00480, EC 2.7.2.4). Catalysed by aspartate kinase: CYA_1747.
2) 4-Phospho-L-aspartate <=> L-Aspartate 4-semialdehyde. L-Aspartate 4-semialdehyde + Orthophosphate + NADP+ <=> 4-Phospho-L-aspartate + NADPH + H+ (R02291, EC 1.2.1.11). Catalysed by aspartate-semialdehyde dehydrogenase: asd (CYA_1867).
3) L-Aspartate 4-semialdehyde <=> (2S,4S)-4-Hydroxy-2,3,4,5-tetrahydrodipicolinate. L-Aspartate 4-semialdehyde + Pyruvate <=> (2S,4S)-4-Hydroxy-2,3,4,5-tetrahydrodipicolinate + H2O (R10147, EC 4.3.3.7). Catalysed by 4-hydroxy-tetrahydrodipicolinate synthase: dapA (CYA_0627).
4) (2S,4S)-4-Hydroxy-2,3,4,5-tetrahydrodipicolinate <=> 2,3,4,5-Tetrahydrodipicolinate. 2,3,4,5-Tetrahydrodipicolinate + NAD+ + H2O <=> (2S,4S)-4-Hydroxy-2,3,4,5-tetrahydrodipicolinate + NADH + H+ (R04198, EC 1.17.1.8). Catalysed by 4-hydroxy-tetrahydrodipicolinate reductase: dapB (CYA_1305). Alternatively: 2,3,4,5-Tetrahydrodipicolinate + NADP+ + H2O <=> (2S,4S)-4-Hydroxy-2,3,4,5-tetrahydrodipicolinate + NADPH + H+ (R04199, EC 1.17.1.8). Catalysed by 4-hydroxy-tetrahydrodipicolinate reductase: dapB.
5) 2,3,4,5-Tetrahydrodipicolinate <=> LL-2,6-Diaminoheptanedioate. LL-2,6-Diaminoheptanedioate + 2-Oxoglutarate <=> 2,3,4,5-Tetrahydrodipicolinate + L-Glutamate + H2O (R07613, EC 2.6.1.83). Catalysed by LL-diaminopimelate aminotransferase: CYA_1216, CYA_2460.
6) LL-2,6-Diaminoheptanedioate <=> meso-2,6-Diaminoheptanedioate (R02735, EC 5.1.1.7). Catalysed by diaminopimelate epimerase: dapF (CYA_1324).
7) meso-2,6-Diaminoheptanedioate <=> L-Lysine. meso-2,6-Diaminoheptanedioate <=> L-Lysine + CO2 (R00451, EC 4.1.1.20). Catalysed by diaminopimelate decarboxylase: lysA (CYA_2895).

[Glycolysis, core module involving three-carbon compounds (module M00002, complete in this genome)]
1) Glycerone phosphate <=> D-Glyceraldehyde 3-phosphate. Reaction R01015 (tpiA), as in step 4 of module M00165.
2) D-Glyceraldehyde 3-phosphate <=> 3-Phospho-D-glyceroyl phosphate. Reaction R01061 (gap-1, gap-2), as in step 3 of module M00165. Alternatively: Reaction R01063 (gap-2), as in step 3 of module M00165.
3) 3-Phospho-D-glyceroyl phosphate <=> 3-Phospho-D-glycerate. Reaction R01512 (pgk), as in step 2 of module M00165.
4) 3-Phospho-D-glycerate <=> 2-Phospho-D-glycerate. 2-Phospho-D-glycerate <=> 3-Phospho-D-glycerate (R01518, EC 5.4.2.12). Catalysed by 2,3-bisphosphoglycerate-independent phosphoglycerate mutase: gpmI (CYA_2123).
5) 2-Phospho-D-glycerate <=> Phosphoenolpyruvate. 2-Phospho-D-glycerate <=> Phosphoenolpyruvate + H2O (R00658, EC 4.2.1.11). Catalysed by enolase 1/2/3: eno (CYA_2554).
6) Phosphoenolpyruvate <=> Pyruvate. ATP + Pyruvate <=> ADP + Phosphoenolpyruvate (R00200, EC 2.7.1.40). Catalysed by pyruvate kinase: CYA_1210, pyk (CYA_2206).

[Tryptophan biosynthesis, chorismate => tryptophan (module M00023, complete in this genome)]
1) Chorismate <=> Anthranilate. Chorismate + Ammonia <=> Anthranilate + Pyruvate + H2O (R00985, EC 4.1.3.27). Catalysed by anthranilate synthase component I: trpE (CYA_2136); anthranilate synthase component II: trpG (CYA_2654). Alternatively: Chorismate + L-Glutamine <=> Anthranilate + Pyruvate + L-Glutamate (R00986, EC 4.1.3.27). Catalysed by anthranilate synthase component I: trpE; anthranilate synthase component II: trpG.
2) Anthranilate <=> N-(5-Phospho-D-ribosyl)anthranilate. N-(5-Phospho-D-ribosyl)anthranilate + Diphosphate <=> Anthranilate + 5-Phospho-alpha-D-ribose 1-diphosphate (R01073, EC 2.4.2.18). Catalysed by anthranilate phosphoribosyltransferase: trpD (CYA_0630).
3) N-(5-Phospho-D-ribosyl)anthranilate <=> 1-(2-Carboxyphenylamino)-1-deoxy-D-ribulose 5-phosphate (R03509, EC 5.3.1.24). Catalysed by phosphoribosylanthranilate isomerase: trpF (CYA_0771).
4) 1-(2-Carboxyphenylamino)-1-deoxy-D-ribulose 5-phosphate <=> Indoleglycerol phosphate. 1-(2-Carboxyphenylamino)-1-deoxy-D-ribulose 5-phosphate <=> Indoleglycerol phosphate + CO2 + H2O (R03508, EC 4.1.1.48). Catalysed by indole-3-glycerol phosphate synthase: trpC (CYA_2369).
5) Indoleglycerol phosphate <=> L-Tryptophan. L-Serine + Indoleglycerol phosphate <=> L-Tryptophan + D-Glyceraldehyde 3-phosphate + H2O (R02722, EC 4.2.1.20). Catalysed by tryptophan synthase alpha chain: trpA-1 (CYA_0223), trpA-2 (CYA_1290); tryptophan synthase beta chain: trpB (CYA_0339).

[Threonine biosynthesis, aspartate => homoserine => threonine (module M00018, complete in this genome)]
1) L-Aspartate <=> 4-Phospho-L-aspartate. Reaction R00480 (CYA_1747), as in step 1 of module M00527.
2) 4-Phospho-L-aspartate <=> L-Aspartate 4-semialdehyde. Reaction R02291 (asd), as in step 2 of module M00527.
3) L-Aspartate 4-semialdehyde <=> L-Homoserine. L-Homoserine + NAD+ <=> L-Aspartate 4-semialdehyde + NADH + H+ (R01773, EC 1.1.1.3). Catalysed by homoserine dehydrogenase: hom (CYA_1100). Alternatively: L-Homoserine + NADP+ <=> L-Aspartate 4-semialdehyde + NADPH + H+ (R01775, EC 1.1.1.3). Catalysed by homoserine dehydrogenase: hom.
4) L-Homoserine <=> O-Phospho-L-homoserine. ATP + L-Homoserine <=> ADP + O-Phospho-L-homoserine (R01771, EC 2.7.1.39). Catalysed by homoserine kinase: thrB (CYA_1622).
5) O-Phospho-L-homoserine <=> L-Threonine. O-Phospho-L-homoserine + H2O <=> L-Threonine + Orthophosphate (R01466, EC 4.2.3.1). Catalysed by threonine synthase: thrC-1 (CYA_0298), thrC-2 (CYA_2454).

[Ornithine biosynthesis, glutamate => ornithine (module M00028, complete in this genome)]
1) L-Glutamate <=> N-Acetyl-L-glutamate. Acetyl-CoA + L-Glutamate <=> CoA + N-Acetyl-L-glutamate (R00259, EC 2.3.1.1). Catalysed by glutamate N-acetyltransferase / amino-acid N-acetyltransferase: argJ (CYA_1327).
2) N-Acetyl-L-glutamate <=> N-Acetyl-L-glutamate 5-phosphate. ATP + N-Acetyl-L-glutamate <=> ADP + N-Acetyl-L-glutamate 5-phosphate (R02649, EC 2.7.2.8). Catalysed by acetylglutamate kinase: argB (CYA_0310).
3) N-Acetyl-L-glutamate 5-phosphate <=> N-Acetyl-L-glutamate 5-semialdehyde. N-Acetyl-L-glutamate 5-semialdehyde + Orthophosphate + NADP+ <=> N-Acetyl-L-glutamate 5-phosphate + NADPH + H+ (R03443, EC 1.2.1.38). Catalysed by N-acetyl-gamma-glutamyl-phosphate reductase: argC (CYA_0652).
4) N-Acetyl-L-glutamate 5-semialdehyde <=> N-Acetylornithine. N-Acetylornithine + 2-Oxoglutarate <=> N-Acetyl-L-glutamate 5-semialdehyde + L-Glutamate (R02283, EC 2.6.1.11). Catalysed by acetylornithine/N-succinyldiaminopimelate aminotransferase: argD (CYA_1537).
5) N-Acetylornithine <=> L-Ornithine. N-Acetylornithine + L-Glutamate <=> L-Ornithine + N-Acetyl-L-glutamate (R02282, EC 2.3.1.35). Catalysed by glutamate N-acetyltransferase / amino-acid N-acetyltransferase: argJ.

[Guanine ribonucleotide biosynthesis, IMP => GDP,GTP (module M00050, complete in this genome)]
1) IMP <=> Xanthosine 5'-phosphate. IMP + NAD+ + H2O <=> Xanthosine 5'-phosphate + NADH + H+ (R01130, EC 1.1.1.205). Catalysed by IMP dehydrogenase: CYA_1409.
2) Xanthosine 5'-phosphate <=> GMP. ATP + Xanthosine 5'-phosphate + Ammonia <=> AMP + Diphosphate + GMP (R01230, EC 6.3.5.2). Catalysed by GMP synthase (glutamine-hydrolysing): guaA (CYA_1673). Alternatively: ATP + Xanthosine 5'-phosphate + L-Glutamine + H2O <=> AMP + Diphosphate + GMP + L-Glutamate (R01231, EC 6.3.5.2). Catalysed by GMP synthase (glutamine-hydrolysing): guaA.
3) GMP <=> GDP. ATP + GMP <=> ADP + GDP (R00332, EC 2.7.4.8). Catalysed by guanylate kinase: CYA_2697.
4) GDP <=> GTP. ATP + GDP <=> ADP + GTP (R00330, EC 2.7.4.6). Catalysed by nucleoside-diphosphate kinase: ndk (CYA_1063).

[Pyrimidine ribonucleotide biosynthesis, UMP => UDP/UTP,CDP/CTP (module M00052, complete in this genome)]
1) UMP <=> UDP. ATP + UMP <=> ADP + UDP (R00158, EC 2.7.4.22). Catalysed by uridylate kinase: pyrH (CYA_2421).
2) UDP <=> UTP. ATP + UDP <=> ADP + UTP (R00156, EC 2.7.4.6). Catalysed by nucleoside-diphosphate kinase: ndk.
3) UTP <=> CTP. ATP + UTP + Ammonia <=> ADP + Orthophosphate + CTP (R00571, EC 6.3.4.2). Catalysed by CTP synthase: pyrG (CYA_1479). Alternatively: ATP + UTP + L-Glutamine + H2O <=> ADP + Orthophosphate + CTP + L-Glutamate (R00573, EC 6.3.4.2). Catalysed by CTP synthase: pyrG.
4) CTP <=> CDP. ATP + CDP <=> ADP + CTP (R00570, EC 2.7.4.6). Catalysed by nucleoside-diphosphate kinase: ndk.

[Citrate cycle, first carbon oxidation, oxaloacetate => 2-oxoglutarate (module M00010, complete in this genome)]
1) Oxaloacetate + Acetyl-CoA <=> Citrate. Citrate + CoA <=> Acetyl-CoA + H2O + Oxaloacetate (R00351, EC 2.3.3.1, 2.3.3.5). Catalysed by citrate synthase: CYA_1739.
2) Citrate <=> Isocitrate. Citrate <=> cis-Aconitate + H2O (R01325, EC 4.2.1.3). Catalysed by aconitate hydratase 2 / 2-methylisocitrate dehydratase: acnB (CYA_1444). Then: Isocitrate <=> cis-Aconitate + H2O (R01900, EC 4.2.1.3). Catalysed by aconitate hydratase 2 / 2-methylisocitrate dehydratase: acnB. Alternatively: Citrate <=> Isocitrate (R01324, EC 4.2.1.3). Catalysed by aconitate hydratase 2 / 2-methylisocitrate dehydratase: acnB.
3) Isocitrate <=> 2-Oxoglutarate. Isocitrate + NAD+ <=> 2-Oxoglutarate + CO2 + NADH + H+ (R00709, EC 1.1.1.41). Catalysed by isocitrate dehydrogenase (NAD+): CYA_1467.

[NAD biosynthesis, aspartate => quinolinate => NAD (module M00115, complete in this genome)]
1) L-Aspartate <=> Iminoaspartate. L-Aspartate + Oxygen <=> Iminoaspartate + Hydrogen peroxide (R00481, EC 1.4.3.16). Catalysed by L-aspartate oxidase: nadB (CYA_0948).
2) Iminoaspartate <=> Quinolinate. Quinolinate + 2 H2O + Orthophosphate <=> Iminoaspartate + Glycerone phosphate (R04292, EC 2.5.1.72). Catalysed by quinolinate synthase: nadA (CYA_0946).
3) Quinolinate <=> Nicotinate D-ribonucleotide. Nicotinate D-ribonucleotide + Diphosphate + CO2 <=> Quinolinate + 5-Phospho-alpha-D-ribose 1-diphosphate (R03348, EC 2.4.2.19). Catalysed by nicotinate-nucleotide pyrophosphorylase (carboxylating): nadC (CYA_0945).
4) Nicotinate D-ribonucleotide <=> Deamino-NAD+. ATP + Nicotinate D-ribonucleotide <=> Diphosphate + Deamino-NAD+ (R03005, EC 2.7.7.18). Catalysed by nicotinate-nucleotide adenylyltransferase: nadD (CYA_0491).
5) Deamino-NAD+ <=> NAD+. ATP + Deamino-NAD+ + L-Glutamine + H2O <=> AMP + Diphosphate + NAD+ + L-Glutamate (R00257, EC 6.3.5.1). Catalysed by NAD+ synthase (glutamine-hydrolysing): nadE (CYA_0206).

[Coenzyme A biosynthesis, pantothenate => CoA (module M00120, complete in this genome)]
1) Pantothenate <=> D-4'-Phosphopantothenate. ATP + Pantothenate <=> ADP + D-4'-Phosphopantothenate (R03018, EC 2.7.1.33). Catalysed by type III pantothenate kinase: CYA_0337.
2) D-4'-Phosphopantothenate <=> (R)-4'-Phosphopantothenoyl-L-cysteine. CTP + D-4'-Phosphopantothenate + L-Cysteine <=> CMP + Diphosphate + (R)-4'-Phosphopantothenoyl-L-cysteine (R04231, EC 6.3.2.5). Catalysed by phosphopantothenoylcysteine decarboxylase / phosphopantothenate---cysteine ligase: coaBC (CYA_0161).
3) (R)-4'-Phosphopantothenoyl-L-cysteine <=> Pantetheine 4'-phosphate. (R)-4'-Phosphopantothenoyl-L-cysteine <=> Pantetheine 4'-phosphate + CO2 (R03269, EC 4.1.1.36). Catalysed by phosphopantothenoylcysteine decarboxylase / phosphopantothenate---cysteine ligase: coaBC.
4) Pantetheine 4'-phosphate <=> Dephospho-CoA. ATP + Pantetheine 4'-phosphate <=> Diphosphate + Dephospho-CoA (R03035, EC 2.7.7.3). Catalysed by pantetheine-phosphate adenylyltransferase: coaD (CYA_2681).
5) Dephospho-CoA <=> CoA. ATP + Dephospho-CoA <=> ADP + CoA (R00130, EC 2.7.1.24). Catalysed by dephospho-CoA kinase: coaE (CYA_0565).

[Adenine ribonucleotide biosynthesis, IMP => ADP,ATP (module M00049, complete in this genome)]
1) IMP <=> N6-(1,2-Dicarboxyethyl)-AMP. GTP + IMP + L-Aspartate <=> GDP + Orthophosphate + N6-(1,2-Dicarboxyethyl)-AMP (R01135, EC 6.3.4.4). Catalysed by adenylosuccinate synthase: purA (CYA_2899).
2) N6-(1,2-Dicarboxyethyl)-AMP <=> AMP. N6-(1,2-Dicarboxyethyl)-AMP <=> Fumarate + AMP (R01083, EC 4.3.2.2). Catalysed by adenylosuccinate lyase: purB.
3) AMP <=> ADP. ATP + AMP <=> 2 ADP (R00127, EC 2.7.4.3). Catalysed by adenylate kinase: adk (CYA_1159).
4) ADP <=> ATP. ATP + NDP <=> ADP + Nucleoside triphosphate (R00331, EC 2.7.4.6). Catalysed by nucleoside-diphosphate kinase: ndk.

[Polyamine biosynthesis, arginine => agmatine => putrescine => spermidine (module M00133, complete in this genome)]
1) L-Arginine <=> Agmatine. L-Arginine <=> Agmatine + CO2 (R00566, EC 4.1.1.19). Catalysed by arginine decarboxylase: speA (CYA_0128).
2) Agmatine <=> Putrescine. Agmatine + H2O <=> Putrescine + Urea (R01157, EC 3.5.3.11). Catalysed by agmatinase: CYA_0535, speB (CYA_0859).
3) New starting compound: S-Adenosyl-L-methionine <=> S-Adenosylmethioninamine. S-Adenosyl-L-methionine + H+ <=> S-Adenosylmethioninamine + CO2 (R00178, EC 4.1.1.50). Catalysed by S-adenosylmethionine decarboxylase: CYA_0574.
4) S-Adenosylmethioninamine + Putrescine <=> Spermidine. S-Adenosylmethioninamine + Putrescine <=> 5'-Methylthioadenosine + Spermidine (R01920, EC 2.5.1.16). Catalysed by spermidine synthase: speE (CYA_0575).

[Assimilatory sulfate reduction, sulfate => H2S (module M00176, complete in this genome)]
1) Sulfate <=> Adenylyl sulfate. ATP + Sulfate <=> Diphosphate + Adenylyl sulfate (R00529, EC 2.7.7.4). Catalysed by sulfate adenylyltransferase: sat (CYA_1559).
2) Adenylyl sulfate <=> 3'-Phosphoadenylyl sulfate. ATP + Adenylyl sulfate <=> ADP + 3'-Phosphoadenylyl sulfate (R00509, EC 2.7.1.25). Catalysed by adenylylsulfate kinase: cysC (CYA_1535).
3) 3'-Phosphoadenylyl sulfate <=> Sulfite. Thioredoxin + 3'-Phosphoadenylyl sulfate <=> Thioredoxin disulfide + Sulfite + Adenosine 3',5'-bisphosphate (R02021, EC 1.8.4.8). Catalysed by phosphoadenosine phosphosulfate reductase: cysH (CYA_1123).
4) Sulfite <=> Hydrogen sulfide. Hydrogen sulfide + 6 Oxidized ferredoxin + 3 H2O <=> Sulfite + 6 Reduced ferredoxin + 6 H+ (R00859, EC 1.8.7.1). Catalysed by sulfite reductase (ferredoxin): sir (CYA_0952).

[Glycine cleavage system (module M00621, complete in this genome)]
1) Glycine + Lipoylprotein <=> [Protein]-S8-aminomethyldihydrolipoyllysine + CO2 (R03425, EC 1.4.4.2). Catalysed by glycine cleavage system P protein (glycine dehydrogenase): gcvP (CYA_2098).
2) [Protein]-S8-aminomethyldihydrolipoyllysine + Tetrahydrofolate <=> Dihydrolipoylprotein + 5,10-Methylenetetrahydrofolate + Ammonia (R04125, EC 2.1.2.10). Catalysed by glycine cleavage system T protein (aminomethyltransferase): gcvT (CYA_1242).
3) Dihydrolipoylprotein <=> Lipoylprotein. Dihydrolipoylprotein + NAD+ <=> Lipoylprotein + NADH + H+ (R03815, EC 1.8.1.4). Catalysed by dihydrolipoyl dehydrogenase: lpdA (CYA_2059).
4) From the substrate of step 2: Glycine + Tetrahydrofolate <=> Ammonia + 5,10-Methylenetetrahydrofolate. Glycine + Tetrahydrofolate + NAD+ <=> 5,10-Methylenetetrahydrofolate + Ammonia + CO2 + NADH + H+ (R01221, EC 1.4.1.27). Catalysed by glycine cleavage system P protein (glycine dehydrogenase): gcvP; dihydrolipoyl dehydrogenase: lpdA; glycine cleavage system T protein (aminomethyltransferase): gcvT; glycine cleavage system H protein: gcvH (CYA_0482).

[Leucine biosynthesis, 2-oxoisovalerate => 2-oxoisocaproate (module M00432, complete in this genome)]
1) 3-Methyl-2-oxobutanoic acid + Acetyl-CoA <=> alpha-Isopropylmalate. alpha-Isopropylmalate + CoA <=> Acetyl-CoA + 3-Methyl-2-oxobutanoic acid + H2O (R01213, EC 2.3.3.13). Catalysed by 2-isopropylmalate synthase: CYA_0566, leuA (CYA_2223).
2) alpha-Isopropylmalate => (2R,3S)-3-Isopropylmalate. alpha-Isopropylmalate <=> 2-Isopropylmaleate + H2O (R03968, EC 4.2.1.33). Catalysed by 3-isopropylmalate/(R)-2-methylmalate dehydratase large subunit: leuC (CYA_0286); 3-isopropylmalate/(R)-2-methylmalate dehydratase small subunit: leuD (CYA_2201). Then: (2R,3S)-3-Isopropylmalate <=> 2-Isopropylmaleate + H2O (R04001, EC 4.2.1.33). Catalysed by 3-isopropylmalate/(R)-2-methylmalate dehydratase large subunit: leuC; 3-isopropylmalate/(R)-2-methylmalate dehydratase small subunit: leuD.
3) (2R,3S)-3-Isopropylmalate <=> 4-Methyl-2-oxopentanoate. (2R,3S)-3-Isopropylmalate + NAD+ <=> (2S)-2-Isopropyl-3-oxosuccinate + NADH + H+ (R04426, EC 1.1.1.85). Catalysed by 3-isopropylmalate dehydrogenase: leuB (CYA_1798). Then: 4-Methyl-2-oxopentanoate + CO2 <=> (2S)-2-Isopropyl-3-oxosuccinate (R01652). Non-enzymatic.

[Fatty acid biosynthesis, initiation (module M00082, complete in this genome)]
1) Acetyl-CoA <=> Malonyl-CoA. ATP + Acetyl-CoA + HCO3- <=> ADP + Orthophosphate + Malonyl-CoA (R00742, EC 6.4.1.2). Catalysed by acetyl-CoA carboxylase, biotin carboxylase subunit: accC (CYA_0852); acetyl-CoA carboxylase carboxyl transferase subunit alpha: accA (CYA_2152); acetyl-CoA carboxylase carboxyl transferase subunit beta: accD (CYA_2104); acetyl-CoA carboxylase biotin carboxyl carrier protein: accB (CYA_1271).
2) Malonyl-CoA <=> Malonyl-[acyl-carrier protein]. Malonyl-CoA + Acyl-carrier protein <=> CoA + Malonyl-[acyl-carrier protein] (R01626, EC 2.3.1.39). Catalysed by [acyl-carrier-protein] S-malonyltransferase: fabD (CYA_2365).
3) From the substrate of step 1: Acetyl-CoA <=> Acetyl-[acyl-carrier protein]. Reaction R01624. No gene is listed for this step.
4) Acetyl-[acyl-carrier protein] + Malonyl-[acyl-carrier protein] <=> Acetoacetyl-[acp]. Reaction R04355 (fabF), as in step 1 of module M00083.
  Alternative to steps 3-4: Acetyl-CoA + Malonyl-[acyl-carrier protein] <=> Acetoacetyl-[acp]. Acetyl-CoA + Malonyl-[acyl-carrier protein] <=> Acetoacetyl-[acp] + CoA + CO2 (R10707, EC 2.3.1.180). Catalysed by 3-oxoacyl-[acyl-carrier-protein] synthase III: fabH (CYA_2366).

[Glycogen biosynthesis, glucose-1P => glycogen/starch (module M00854, complete in this genome)]
1) D-Glucose 1-phosphate <=> UDP-glucose. UTP + D-Glucose 1-phosphate <=> Diphosphate + UDP-glucose (R00289, EC 2.7.7.9). Catalysed by UTP---glucose-1-phosphate uridylyltransferase: CYA_1231.
2) UDP-glucose <=> Amylose. Reaction R00292. No gene is listed for this step.
3) From the substrate of step 1: D-Glucose 1-phosphate <=> ADP-glucose. ATP + D-Glucose 1-phosphate <=> Diphosphate + ADP-glucose (R00948, EC 2.7.7.27). Catalysed by glucose-1-phosphate adenylyltransferase: glgC (CYA_1562).
4) ADP-glucose <=> Amylose. ADP-glucose + Amylose <=> ADP + Amylose (R02421, EC 2.4.1.21). Catalysed by starch synthase: glgA-1 (CYA_2071), glgA-2 (CYA_2648).
5) Amylose <=> Starch (R02110, EC 2.4.1.18). Catalysed by 1,4-alpha-glucan branching enzyme: glgB (CYA_2062); 1,4-alpha-glucan branching enzyme: CYA_2072.

[Lipoic acid biosynthesis, plants and bacteria, octanoyl-ACP => dihydrolipoyl-E2/H (module M00881, complete in this genome)]
1) Octanoyl-[acp] <=> [Lipoyl-carrier protein E2]-N6-octanoyl-L-lysine. Octanoyl-[acp] + Lipoyl-carrier protein E2 <=> [Lipoyl-carrier protein E2]-N6-octanoyl-L-lysine + Acyl-carrier protein (R12427, EC 2.3.1.181). Catalysed by lipoyl(octanoyl) transferase: lipB (CYA_1727).
2) [Lipoyl-carrier protein E2]-N6-octanoyl-L-lysine <=> Enzyme N6-(dihydrolipoyl)lysine. [Lipoyl-carrier protein E2]-N6-octanoyl-L-lysine + [Fe-S] cluster scaffold protein carrying a [4Fe-4S]2+ cluster + 2 S-Adenosyl-L-methionine + 2 Reduced [2Fe-2S] ferredoxin + 8 H+ <=> Enzyme N6-(dihydrolipoyl)lysine + [Fe-S] cluster scaffold protein + 2 Hydrogen sulfide + 4 Fe2+ + 2 L-Methionine + 2 5'-Deoxyadenosine + 2 Oxidized [2Fe-2S] ferredoxin (R12423, EC 2.8.1.8). Catalysed by lipoyl synthase: lipA-1 (CYA_0692), lipA-2 (CYA_0714), lipA-3 (CYA_2347).
3) From the substrate of step 1: Octanoyl-[acp] <=> [Glycine cleavage system H]-N6-octanoyl-L-lysine. Octanoyl-[acp] + Glycine cleavage system H <=> [Glycine cleavage system H]-N6-octanoyl-L-lysine + Acyl-carrier protein (R12428, EC 2.3.1.181). Catalysed by lipoyl(octanoyl) transferase: lipB.
4) [Glycine cleavage system H]-N6-octanoyl-L-lysine <=> Dihydrolipoylprotein. [Glycine cleavage system H]-N6-octanoyl-L-lysine + [Fe-S] cluster scaffold protein carrying a [4Fe-4S]2+ cluster + 2 S-Adenosyl-L-methionine + 2 Reduced [2Fe-2S] ferredoxin + 8 H+ <=> Dihydrolipoylprotein + [Fe-S] cluster scaffold protein + 2 Hydrogen sulfide + 4 Fe2+ + 2 L-Methionine + 2 5'-Deoxyadenosine + 2 Oxidized [2Fe-2S] ferredoxin (R12424, EC 2.8.1.8). Catalysed by lipoyl synthase: lipA-1, lipA-2, lipA-3.

[Zeaxanthin biosynthesis, lycopene => beta-carotene => zeaxanthin (module M01045, complete in this genome)]
1) Lycopene <=> gamma-Carotene (R05341, EC 5.5.1.19). Catalysed by lycopene cyclase CruA: CYA_1571; lycopene cyclase CruP: CYA_0185.
2) gamma-Carotene <=> beta-Carotene (R03824, EC 5.5.1.19). Catalysed by lycopene cyclase CruA: CYA_1571; lycopene cyclase CruP: CYA_0185.
3) beta-Carotene => beta-Cryptoxanthin. beta-Carotene + 2 Reduced ferredoxin + H+ + Oxygen <=> beta-Cryptoxanthin + 2 Oxidized ferredoxin + H2O (R07558, EC 1.14.13.-). Catalysed by beta-carotene hydroxylase: CYA_1931.
4) beta-Cryptoxanthin => Zeaxanthin. beta-Cryptoxanthin + 2 Reduced ferredoxin + H+ + Oxygen <=> Zeaxanthin + 2 Oxidized ferredoxin + H2O (R07559, EC 1.14.13.-). Catalysed by beta-carotene hydroxylase: CYA_1931.

[C10-C20 isoprenoid biosynthesis, bacteria (module M00364, complete in this genome)]
1) Dimethylallyl diphosphate + Isopentenyl diphosphate <=> Geranyl diphosphate. Dimethylallyl diphosphate + Isopentenyl diphosphate <=> Diphosphate + Geranyl diphosphate (R01658, EC 2.5.1.1). Catalysed by geranylgeranyl diphosphate synthase, type II: crtE (CYA_0377).
2) Geranyl diphosphate + Isopentenyl diphosphate <=> trans,trans-Farnesyl diphosphate. Geranyl diphosphate + Isopentenyl diphosphate <=> Diphosphate + trans,trans-Farnesyl diphosphate (R02003, EC 2.5.1.10). Catalysed by geranylgeranyl diphosphate synthase, type II: crtE.
3) trans,trans-Farnesyl diphosphate + Isopentenyl diphosphate <=> Geranylgeranyl diphosphate. trans,trans-Farnesyl diphosphate + Isopentenyl diphosphate <=> Diphosphate + Geranylgeranyl diphosphate (R02061, EC 2.5.1.29). Catalysed by geranylgeranyl diphosphate synthase, type II: crtE.

[Proline biosynthesis, glutamate => proline (module M00015, complete in this genome)]
1) L-Glutamate <=> L-Glutamyl 5-phosphate. ATP + L-Glutamate <=> ADP + L-Glutamyl 5-phosphate (R00239, EC 2.7.2.11). Catalysed by glutamate 5-kinase: proB (CYA_2177).
2) L-Glutamyl 5-phosphate <=> L-Glutamate 5-semialdehyde. L-Glutamate 5-semialdehyde + Orthophosphate + NADP+ <=> L-Glutamyl 5-phosphate + NADPH + H+ (R03313, EC 1.2.1.41). Catalysed by glutamate-5-semialdehyde dehydrogenase: CYA_0496, proA (CYA_2820).
3) L-Glutamate 5-semialdehyde <=> (S)-1-Pyrroline-5-carboxylate. L-Glutamate 5-semialdehyde <=> (S)-1-Pyrroline-5-carboxylate + H2O (R03314). Non-enzymatic.
4) (S)-1-Pyrroline-5-carboxylate <=> L-Proline. L-Proline + NADP+ <=> (S)-1-Pyrroline-5-carboxylate + NADPH + H+ (R01251, EC 1.5.1.2). Catalysed by pyrroline-5-carboxylate reductase: proC (CYA_0863).

[UDP-Glc biosynthesis, Glc => UDP-Glc (module M00549, complete in this genome)]
1) alpha-D-Glucose <=> alpha-D-Glucose 6-phosphate. ATP + alpha-D-Glucose <=> ADP + alpha-D-Glucose 6-phosphate (R01786, EC 2.7.1.2). Catalysed by glucokinase: glk (CYA_2134).
2) alpha-D-Glucose 6-phosphate <=> D-Glucose 1-phosphate. D-Glucose 1-phosphate <=> alpha-D-Glucose 6-phosphate (R00959, EC 5.4.2.2). Catalysed by phosphoglucomutase: CYA_1969.
3) D-Glucose 1-phosphate <=> UDP-glucose. Reaction R00289 (CYA_1231), as in step 1 of module M00854.

[Arginine biosynthesis, ornithine => arginine (module M00844, complete in this genome)]
1) Carbamoyl phosphate + L-Ornithine <=> L-Citrulline. Carbamoyl phosphate + L-Ornithine <=> Orthophosphate + L-Citrulline (R01398, EC 2.1.3.3). Catalysed by ornithine carbamoyltransferase: argF (CYA_2817).
2) L-Citrulline + L-Aspartate <=> N-(L-Arginino)succinate. ATP + L-Citrulline + L-Aspartate <=> AMP + Diphosphate + N-(L-Arginino)succinate (R01954, EC 6.3.4.5). Catalysed by argininosuccinate synthase: argG (CYA_0710).
3) N-(L-Arginino)succinate <=> L-Arginine + Fumarate. N-(L-Arginino)succinate <=> Fumarate + L-Arginine (R01086, EC 4.3.2.1). Catalysed by argininosuccinate lyase: argH (CYA_0103).

[UDP-Xyl/L-Ara biosynthesis, UDP-Glc => UDP-Xyl => UDP-L-Ala (module M00997, complete in this genome)]
1) UDP-glucose <=> UDP-glucuronate. UDP-glucose + H2O + 2 NAD+ <=> UDP-glucuronate + 2 NADH + 2 H+ (R00286, EC 1.1.1.22). Catalysed by UDPglucose 6-dehydrogenase: CYA_0485.
2) UDP-glucuronate <=> UDP-D-xylose. UDP-glucuronate <=> UDP-D-xylose + CO2 (R01384, EC 4.1.1.35). Catalysed by UDP-glucuronate decarboxylase: CYA_0484.
3) UDP-D-xylose <=> UDP-L-arabinose. UDP-L-arabinose <=> UDP-D-xylose (R01473, EC 5.1.3.5). Catalysed by UDP-arabinose 4-epimerase: galE (CYA_2679).

[Sulfoquinovosyldiacylglycerol (SQDG) biosynthesis, glucose-1P => SQDG (module M01048, complete in this genome)]
1) D-Glucose 1-phosphate <=> UDP-glucose. Reaction R00289 (CYA_1231), as in step 1 of module M00854.
2) UDP-glucose <=> UDP-6-sulfoquinovose. UDP-glucose + Sulfite <=> UDP-6-sulfoquinovose + H2O (R05775, EC 3.13.1.1). Catalysed by UDP-sulfoquinovose synthase: CYA_0577.
3) UDP-6-sulfoquinovose + 1,2-Diacyl-sn-glycerol <=> Sulfoquinovosyldiacylglycerol. UDP-6-sulfoquinovose + 1,2-Diacyl-sn-glycerol <=> Sulfoquinovosyldiacylglycerol + UDP (R06867). Catalysed by sulfoquinovosyltransferase: CYA_1051.

[Cysteine biosynthesis, serine => cysteine (module M00021, complete in this genome)]
1) L-Serine <=> O-Acetyl-L-serine. L-Serine + Acetyl-CoA <=> O-Acetyl-L-serine + CoA (R00586, EC 2.3.1.30). Catalysed by serine O-acetyltransferase: cysE (CYA_0556).
2) O-Acetyl-L-serine + Hydrogen sulfide <=> L-Cysteine. O-Acetyl-L-serine + Hydrogen sulfide <=> L-Cysteine + Acetate (R00897, EC 2.5.1.47). Catalysed by cysteine synthase: cysK (CYA_1702).

[Assimilatory nitrate reduction, nitrate => ammonia (module M00531, complete in this genome)]
1) Nitrate <=> Nitrite. Nitrite + H2O + 2 Oxidized ferredoxin <=> Nitrate + 2 Reduced ferredoxin (R00791, EC 1.7.7.2). Catalysed by ferredoxin-nitrate reductase: narB (CYA_0619).
2) Nitrite <=> Ammonia. Ammonia + 2 H2O + 6 Oxidized ferredoxin <=> Nitrite + 6 Reduced ferredoxin + 6 H+ (R00790, EC 1.7.7.1). Catalysed by ferredoxin-nitrite reductase: nirA (CYA_0612).

[GDP-L-Fuc biosynthesis, GDP-Man => GDP-L-Fuc (module M01016, complete in this genome)]
1) GDP-mannose <=> GDP-4-dehydro-6-deoxy-D-mannose. GDP-mannose <=> GDP-4-dehydro-6-deoxy-D-mannose + H2O (R00888, EC 4.2.1.47). Catalysed by GDPmannose 4,6-dehydratase: gmd (CYA_1520).
2) GDP-4-dehydro-6-deoxy-D-mannose <=> GDP-L-fucose. GDP-L-fucose + NADP+ <=> GDP-4-dehydro-6-deoxy-D-mannose + NADPH + H+ (R05692, EC 1.1.1.271). Catalysed by GDP-L-fucose synthase: CYA_1879.

[Cobalamin biosynthesis, anaerobic, uroporphyrinogen III => sirohydrochlorin => cobyrinate a,c-diamide (module M00924, partly present)]
1) Uroporphyrinogen III <=> Precorrin 2. 2 S-Adenosyl-L-methionine + Uroporphyrinogen III <=> 2 S-Adenosyl-L-homocysteine + Precorrin 2 (R03194, EC 2.1.1.107). Catalysed by uroporphyrin-III C-methyltransferase: cobA (CYA_0929); uroporphyrinogen III methyltransferase / synthase: cobA_hemD.
2) Precorrin 2 <=> Sirohydrochlorin. Reaction R03947. No gene is listed for this step.
3) Sirohydrochlorin <=> Cobalt-sirohydrochlorin. Sirohydrochlorin + Cobalt ion <=> Cobalt-sirohydrochlorin + 2 H+ (R05807, EC 4.99.1.3). Catalysed by sirohydrochlorin cobaltochelatase: CYA_0930, cbiX (CYA_2373).
4) Cobalt-sirohydrochlorin <=> Cobalt-factor III. Cobalt-sirohydrochlorin + S-Adenosyl-L-methionine <=> Cobalt-factor III + S-Adenosyl-L-homocysteine (R05808, EC 2.1.1.151). Catalysed by precorrin-2/cobalt-factor-2 C20-methyltransferase: cobI (CYA_0903).
5) Cobalt-factor III <=> Cobalt-precorrin 4. S-Adenosyl-L-methionine + Cobalt-factor III + Reduced acceptor <=> S-Adenosyl-L-homocysteine + Cobalt-precorrin 4 + Acceptor (R11580, EC 2.1.1.272). Catalysed by cobalt-precorrin 5A hydrolase / cobalt-factor III methyltransferase / precorrin-3B C17-methyltransferase: cbiG_cobJ-1 (CYA_1591), cbiG_cobJ-2 (CYA_1847).
6) Cobalt-precorrin 4 <=> Cobalt-precorrin 5A. Cobalt-precorrin 4 + S-Adenosyl-L-methionine <=> Cobalt-precorrin 5A + S-Adenosyl-L-homocysteine (R05810, EC 2.1.1.271). Catalysed by precorrin-4/cobalt-precorrin-4 C11-methyltransferase: cobM (CYA_1504).
7) Cobalt-precorrin 5A <=> Cobalt-precorrin 5B. Cobalt-precorrin 5A + H2O <=> Cobalt-precorrin 5B + Acetaldehyde (R07772, EC 3.7.1.12). Catalysed by cobalt-precorrin 5A hydrolase / cobalt-factor III methyltransferase / precorrin-3B C17-methyltransferase: cbiG_cobJ-1, cbiG_cobJ-2.
8) Cobalt-precorrin 5B <=> Cobalt-precorrin 6. Cobalt-precorrin 5B + S-Adenosyl-L-methionine <=> Cobalt-precorrin 6 + S-Adenosyl-L-homocysteine (R07773, EC 2.1.1.195). Catalysed by cobalt-precorrin-5B (C1)-methyltransferase: cbiD (CYA_0118).
9) Cobalt-precorrin 6 <=> Cobalt-dihydro-precorrin 6. Cobalt-precorrin 6 + NADH + H+ <=> Cobalt-dihydro-precorrin 6 + NAD+ (R05812, EC 1.3.1.106). Catalysed by precorrin-6A/cobalt-precorrin-6A reductase: cobK (CYA_2390).
10) Cobalt-dihydro-precorrin 6 <=> Cobalt-precorrin 7. Cobalt-dihydro-precorrin 6 + S-Adenosyl-L-methionine <=> Cobalt-precorrin 7 + S-Adenosyl-L-homocysteine + CO2 (R07774, EC 2.1.1.196). Catalysed by precorrin-6B C5,15-methyltransferase / cobalt-precorrin-6B C5,C15-methyltransferase: cbiE_cbiT (CYA_0463); cobalt-precorrin-6B (C15)-methyltransferase: cbiT (CYA_2746).
